A KEGG organism pathway
Organism: Corynebacterium urealyticum DSM 7111 (Prokaryotes > Bacteria > Actinomycetota > Corynebacterium)
The steps and any description are KEGG's general ones. This genome's genes are matched to them by orthology.

Reaction sequence 1:
Step 1: D-Fructose 6-phosphate => D-Glucosamine 6-phosphate. L-Glutamine + D-Fructose 6-phosphate <=> L-Glutamate + D-Glucosamine 6-phosphate (R00768, EC 2.6.1.16). Catalysed by glutamine---fructose-6-phosphate transaminase (isomerizing): glmS (CU7111_0381).
Step 2: D-Glucosamine 6-phosphate => alpha-D-Glucosamine 1-phosphate. alpha-D-Glucosamine 1-phosphate <=> D-Glucosamine 6-phosphate (R02060, EC 5.4.2.10). Catalysed by phosphoglucosamine mutase: pmmC (CU7111_0374).
Step 3: alpha-D-Glucosamine 1-phosphate => N-Acetyl-alpha-D-glucosamine 1-phosphate. Acetyl-CoA + alpha-D-Glucosamine 1-phosphate <=> CoA + N-Acetyl-alpha-D-glucosamine 1-phosphate (R05332, EC 2.3.1.157). Catalysed by bifunctional UDP-N-acetylglucosamine pyrophosphorylase / glucosamine-1-phosphate N-acetyltransferase: glmU (CU7111_0560).
Step 4: N-Acetyl-alpha-D-glucosamine 1-phosphate => UDP-N-acetyl-alpha-D-glucosamine. UTP + N-Acetyl-alpha-D-glucosamine 1-phosphate <=> Diphosphate + UDP-N-acetyl-alpha-D-glucosamine (R00416, EC 2.7.7.23). Catalysed by bifunctional UDP-N-acetylglucosamine pyrophosphorylase / glucosamine-1-phosphate N-acetyltransferase: glmU.
Step 5: UDP-N-acetyl-alpha-D-glucosamine => UDP-N-acetyl-3-(1-carboxyvinyl)-D-glucosamine. Phosphoenolpyruvate + UDP-N-acetyl-alpha-D-glucosamine <=> UDP-N-acetyl-3-(1-carboxyvinyl)-D-glucosamine + Orthophosphate (R00660, EC 2.5.1.7). Catalysed by UDP-N-acetylglucosamine 1-carboxyvinyltransferase: CU7111_1531.
Step 6: UDP-N-acetyl-3-(1-carboxyvinyl)-D-glucosamine => UDP-N-acetylmuramate. UDP-N-acetylmuramate + NAD+ <=> UDP-N-acetyl-3-(1-carboxyvinyl)-D-glucosamine + NADH + H+ (R03191, EC 1.3.1.98). Catalysed by UDP-N-acetylmuramate dehydrogenase: murB (CU7111_0216). Alternatively: UDP-N-acetylmuramate + NADP+ <=> UDP-N-acetyl-3-(1-carboxyvinyl)-D-glucosamine + NADPH + H+ (R03192, EC 1.3.1.98). Catalysed by UDP-N-acetylmuramate dehydrogenase: murB.

Reaction sequence 2:
Step 1: D-Glucose 1-phosphate => dTDP-glucose. dTTP + D-Glucose 1-phosphate <=> Diphosphate + dTDP-glucose (R02328, EC 2.7.7.24). Catalysed by glucose-1-phosphate thymidylyltransferase: rmlA (CU7111_0246).
Step 2: dTDP-glucose => dTDP-4-oxo-6-deoxy-D-glucose. dTDP-glucose <=> dTDP-4-oxo-6-deoxy-D-glucose + H2O (R06513, EC 4.2.1.46). Catalysed by dTDP-glucose 4,6-dehydratase: rmlB (CU7111_0243).
Step 3: dTDP-4-oxo-6-deoxy-D-glucose <=> dTDP-4-dehydro-beta-L-rhamnose (R06514, EC 5.1.3.13). Catalysed by dTDP-4-dehydrorhamnose 3,5-epimerase: rmlC (CU7111_0245).
Step 4: dTDP-4-dehydro-beta-L-rhamnose => dTDP-L-rhamnose. dTDP-L-rhamnose + NADP+ <=> dTDP-4-dehydro-beta-L-rhamnose + NADPH + H+ (R02777, EC 1.1.1.133). Catalysed by dTDP-4-dehydrorhamnose reductase: rmlD (CU7111_0462).

Reaction sequence 3:
Step 1: D-Fructose 6-phosphate <=> D-Mannose 6-phosphate. D-Mannose 6-phosphate <=> D-Fructose 6-phosphate (R00772, EC 5.3.1.8). Catalysed by mannose-6-phosphate isomerase: manA (CU7111_0469).
Step 2: D-Mannose 6-phosphate <=> D-Mannose 1-phosphate (R01818, EC 5.4.2.8). Catalysed by phosphomannomutase: pmmB (CU7111_0433), pmmA (CU7111_0468).
Step 3: D-Mannose 1-phosphate => GDP-mannose. GTP + D-Mannose 1-phosphate <=> Diphosphate + GDP-mannose (R00885, EC 2.7.7.13). Catalysed by mannose-1-phosphate guanylyltransferase: CU7111_0464.

Reaction sequence 4:
Step 1: UDP-glucose <=> UDP-alpha-D-galactose (R00291, EC 5.1.3.2). Catalysed by UDP-glucose 4-epimerase: galE (CU7111_0878).
Step 2: UDP-alpha-D-galactose <=> UDP-alpha-D-galactofuranose (R00505, EC 5.4.99.9). Catalysed by UDP-galactopyranose mutase: glf (CU7111_0150).

Reaction sequence 5 (genes listed for only part of it):
Step 1: alpha-D-Glucose => alpha-D-Glucose 6-phosphate. ATP + alpha-D-Glucose <=> ADP + alpha-D-Glucose 6-phosphate (R01786, EC 2.7.1.2). Catalysed by glucokinase: glk (CU7111_1210). Alternatively: Polyphosphate + alpha-D-Glucose <=> Polyphosphate + alpha-D-Glucose 6-phosphate (R02189, EC 2.7.1.63). Catalysed by polyphosphate glucokinase: ppgK (CU7111_0888).
Step 2: alpha-D-Glucose 6-phosphate => D-Glucose 1-phosphate. Reaction R00959. No gene is listed for this step.
Step 3: D-Glucose 1-phosphate => UDP-glucose. UTP + D-Glucose 1-phosphate <=> Diphosphate + UDP-glucose (R00289, EC 2.7.7.9). Catalysed by UTP--glucose-1-phosphate uridylyltransferase: CU7111_0533.

Further reactions:
UDP-glucose => UDP-glucuronate. UDP-glucose + H2O + 2 NAD+ <=> UDP-glucuronate + 2 NADH + 2 H+ (R00286, EC 1.1.1.22). Catalysed by UDPglucose 6-dehydrogenase: udgA (CU7111_1768).
alpha-D-Glucose 6-phosphate <=> D-Fructose 6-phosphate (R13199, EC 5.3.1.9). Catalysed by glucose-6-phosphate isomerase: pgi (CU7111_1460).
UDP-L-arabinose <=> UDP-L-arabinofuranose (R09009, EC 5.4.99.9). Catalysed by UDP-galactopyranose mutase: glf.

Name of this pathway: Biosynthesis of nucleotide sugars - Corynebacterium urealyticum DSM 7111
KEGG pathway cua01250
Class: Pathway map

Modules complete in this genome:
dTDP-L-Rha biosynthesis, Glc-1P => dTDP-L-Rha (M00793)
UDP-GlcNAc biosynthesis, prokaryotes, Fru-6P => UDP-GlcNAc (M00909)
UDP-MurNAc biosynthesis, Fru-6P => UDP-MurNAc (M00995)
UDP-Galf biosynthesis, UDP-Glc => UDP-Galf (M01004)
GDP-Man biosynthesis, Fru-6P => GDP-Man (M01000)
